L-tyrosine biosynthesis II in Phycisphaera mikurensis
Subsystem of Phycisphaera-mikurensis (paromita98/RECONSTRUCTION-OF-GENOME-SCALE-METABOLIC-MODEL), a genome-scale metabolic model of Phycisphaera mikurensis. It holds 4 reactions and 1 gene.

reaction | equation | compartment | EC | gene rule | PMID
rxn00526_c0: L-arogenate:NADP+ oxidoreductase | NADP + Pretyrosine → CO2 + NADPH + L-Tyrosine | cytosol | 1.3.1.78 | - | -
rxn01256_c0: Chorismate pyruvatemutase | Chorismate → Prephenate | cytosol | 5.4.99.5 | - | -
rxn01270_c0: L-arogenate:2-oxoglutarate aminotransferase | Oxaloacetate + Pretyrosine ⇌ L-Aspartate + Prephenate | cytosol | 2.6.1.57 | NC_017080_1_2456569_2455376 | -
rxn05036_c0: L-arogenate:2-oxoglutarate aminotransferase | 2-Oxoglutarate + Pretyrosine ⇌ L-Glutamate + Prephenate | cytosol | 2.6.1.79 | - | -